One subsystem of 580026.0 (lanl/friendlyNets), a genome-scale metabolic model of Adlercreutzia mucosicola: 14 reactions and 16 genes.
The model file names no subsystems; reactions are grouped by the subsystem or pathway that their identifiers have in BiGG, VMH, KEGG or MetaCyc, so a group may be only a fragment of its pathway.

reaction | equation | compartment | EC | gene rule | PMID
ATP:L-aspartate 4-phosphotransferase | ATP + L-Aspartate <-> 4-Phospho-L-aspartate + ADP | cytosol | 2.7.2.4 | WP_028026844.1 | -
L-Aspartate-4-semialdehyde:NADP+ oxidoreductase (phosphorylating) | NADPH + H+ + 4-Phospho-L-aspartate -> NADP + Phosphate + L-Aspartate4-semialdehyde | cytosol | 1.2.1.11 | WP_035022034.1 | -
L-Homoserine:NAD+ oxidoreductase | L-Homoserine + NAD <-> NADH + H+ + L-Aspartate4-semialdehyde | cytosol | 1.1.1.3 | WP_028027849.1 | -
L-Homoserine:NADP+ oxidoreductase | NADP + L-Homoserine <-> NADPH + H+ + L-Aspartate4-semialdehyde | cytosol | 1.1.1.3 | WP_028027849.1 | -
ATP:L-homoserine O-phosphotransferase | ATP + L-Homoserine -> O-Phospho-L-homoserine + ADP + H+ | cytosol | 2.7.1.39 | WP_028026659.1 | -
O-phospho-L-homoserine phosphate-lyase (adding water;L-threonine-forming) | H2O + O-Phospho-L-homoserine -> Phosphate + L-Threonine | cytosol | 4.2.3.1, 4.2.99.2 | WP_051191026.1 | -
L-threonine acetaldehyde-lyase (glycine-forming) | L-Threonine <-> Acetaldehyde + Glycine | cytosol | 4.1.2.5 | WP_028027760.1 | -
5,10-Methylenetetrahydrofolate:glycine hydroxymethyltransferase | 5-10-Methylenetetrahydrofolate + H2O + Glycine <-> Tetrahydrofolate + L-Serine | cytosol | 2.1.2.1 | WP_202805173.1 | -
L-serine ammonia-lyase | L-Serine -> Pyruvate + NH3 | cytosol | 4.2.1.13, 4.3.1.17, 4.3.1.19 | WP_257483057.1 and (WP_257483057.1 or WP_257483084.1) | -
L-serine hydro-lyase (adding homocysteine; L-cystathionine-forming) | L-Serine + Homocysteine -> H2O + (2R)-2-azaniumyl-4-{[(2R)-2-azaniumyl-2-carboxylatoethyl]sulfanyl}butanoate | cytosol | 4.2.1.22 | - | -
L-Allothreonine acetaldehyde-lyase | L-Allothreonine <-> Glycine + Acetaldehyde | cytosol | 4.1.2.48, 4.1.2.49, 4.1.2.5 | WP_028027760.1 | -
O-phospho-L-serine phosphohydrolase | phosphoserine + H2O -> Phosphate + L-Serine | cytosol | 3.1.3.3 | WP_084636234.1 | -
3-Phospho-D-glycerate:NAD+ 2-oxidoreductase | NAD + 3-Phosphoglycerate <-> 3-Phosphonooxypyruvate + NADH + H+ | cytosol | 1.1.1.95 | WP_051191212.1 or WP_169628140.1 or WP_156892003.1 or WP_035022227.1 or WP_028027073.1 | -
3-Phosphoserine:2-oxoglutarate aminotransferase | 2-Oxoglutarate + phosphoserine <-> L-Glutamate + 3-Phosphonooxypyruvate | cytosol | 2.6.1.52 | WP_028027074.1 | -

Genes: WP_257483057.1, WP_257483084.1, WP_028026844.1, WP_202805173.1, WP_028027849.1, WP_035022034.1, WP_028026659.1, WP_084636234.1, WP_051191026.1, WP_051191212.1, WP_169628140.1, WP_156892003.1, WP_035022227.1, WP_028027073.1, WP_028027760.1, WP_028027074.1

Subsystem: Glycine, serine and threonine metabolism